One subsystem of Model Exported from COBRA Toolbox (hongzhonglu/yeast_GEM_multi_omics_analysis), a genome-scale metabolic model of Saccharomyces cerevisiae S288C: 19 reactions and 13 genes.

- D-erythrose 4-phosphate + H2O + phosphoenolpyruvate → 7-phospho-2-dehydro-3-deoxy-D-arabino-heptonic acid + phosphate in the cytoplasm. 2-deoxy-D-arabino-heptulosonate 7-phosphate synthetase, encoded by ARO3 or ARO4.
- D-erythrose 4-phosphate + H2O + phosphoenolpyruvate → 7-phospho-2-dehydro-3-deoxy-D-arabino-heptonic acid + phosphate in the cytoplasm. 3-deoxy-D-arabino-heptulosonate 7-phosphate synthetase, encoded by ARO4 or ARO3.
- 7-phospho-2-dehydro-3-deoxy-D-arabino-heptonic acid → 3-dehydroquinate + phosphate in the cytoplasm. 3-dehydroquinate synthase, encoded by ARO1.
- 3-dehydroquinate → 3-dehydroshikimate + H2O in the cytoplasm. 3-dehydroquinate dehydratase, encoded by ARO1.
- 3-dehydroshikimate + H+ + NADPH → NADP(+) + shikimate in the cytoplasm. shikimate dehydrogenase, encoded by ARO1.
- NADP(+) + prephenate → 3-(4-hydroxyphenyl)pyruvate + CO2 + NADPH in the cytoplasm. prephenate dehydrogenase (NADP), encoded by TYR1.
- 3-(4-hydroxyphenyl)pyruvate + L-alanine ⇌ L-tyrosine + pyruvate in the cytoplasm. tyrosine transaminase, encoded by ARO9.
- L-phenylalanine + pyruvate ⇌ keto-phenylpyruvate + L-alanine in the cytoplasm. phenylalanine transaminase, encoded by ARO9. MetaNetX ID curated (PR #220) | KEGG ID curated (PR #220)
- keto-phenylpyruvate + L-tryptophan → indole-3-pyruvate + L-phenylalanine in the cytoplasm. tryptophan transaminase, encoded by ARO9.
- ATP + shikimate → 3-phosphoshikimic acid + ADP + H+ in the cytoplasm. shikimate kinase, encoded by ARO1.
- 3-phosphoshikimic acid + phosphoenolpyruvate → 5-O-(1-carboxyvinyl)-3-phosphoshikimic acid + phosphate in the cytoplasm. 3-phosphoshikimate 1-carboxyvinyltransferase, encoded by ARO1.
- 5-O-(1-carboxyvinyl)-3-phosphoshikimic acid → chorismate + phosphate in the cytoplasm. chorismate synthase, encoded by ARO2.
- chorismate + L-glutamine → anthranilate + H+ + L-glutamate + pyruvate in the cytoplasm. anthranilate synthase, encoded by TRP2 and TRP3.
- anthranilate + PRPP → diphosphate + N-(5-phospho-beta-D-ribosyl)anthranilate in the cytoplasm. anthranilate phosphoribosyltransferase, encoded by TRP4.
- N-(5-phospho-beta-D-ribosyl)anthranilate → 1-(2-carboxyphenylamino)-1-deoxy-D-ribulose 5-phosphate in the cytoplasm. phosphoribosylanthranilate isomerase, encoded by TRP1.
- 1-(2-carboxyphenylamino)-1-deoxy-D-ribulose 5-phosphate + H+ → 1-C-(indol-3-yl)glycerol 3-phosphate + CO2 + H2O in the cytoplasm. indole-3-glycerol-phosphate synthase, encoded by TRP3.
- 1-C-(indol-3-yl)glycerol 3-phosphate + L-serine → glyceraldehyde 3-phosphate + H2O + L-tryptophan in the cytoplasm. tryptophan synthase (indoleglycerol phosphate), encoded by TRP5.
- chorismate → prephenate in the cytoplasm. chorismate mutase, encoded by ARO7.
- H+ + prephenate → CO2 + H2O + keto-phenylpyruvate in the cytoplasm. prephenate dehydratase, encoded by PHA2. MetaNetX ID curated (PR #220)

Subsystem: Phenylalanine, tyrosine and tryptophan biosynthesis